Glycine, serine and threonine metabolism in Methylacidiphilum fumariolicum SolV
Subsystem of KBase model GCF_000953475.1, a genome-scale metabolic model of Methylacidiphilum fumariolicum SolV. It holds 15 reactions and 17 genes.
The model file names no subsystems; reactions are grouped by the subsystem or pathway that their identifiers have in BiGG, VMH, KEGG or MetaCyc, so a group may be only a fragment of its pathway.

1. ATP:L-aspartate 4-phosphotransferase, EC 2.7.2.4
   ATP + L-Aspartate <=> ADP + 4-Phospho-L-aspartate  (cytosol)
   Genes: MFUMSOLV_RS00190

2. L-Aspartate-4-semialdehyde:NADP+ oxidoreductase (phosphorylating), EC 1.2.1.11
   NADPH + H+ + 4-Phospho-L-aspartate => NADP + Phosphate + L-Aspartate4-semialdehyde  (cytosol)
   Genes: MFUMSOLV_RS04990 and MFUMSOLV_RS06670

3. L-Homoserine:NAD+ oxidoreductase, EC 1.1.1.3
   NAD + L-Homoserine <=> NADH + H+ + L-Aspartate4-semialdehyde  (cytosol)
   Genes: MFUMSOLV_RS04520

4. L-Homoserine:NADP+ oxidoreductase, EC 1.1.1.3
   NADP + L-Homoserine <=> NADPH + H+ + L-Aspartate4-semialdehyde  (cytosol)
   Genes: MFUMSOLV_RS04520

5. ATP:L-homoserine O-phosphotransferase, EC 2.7.1.39
   ATP + L-Homoserine <=> ADP + H+ + O-Phospho-L-homoserine  (cytosol)
   Genes: MFUMSOLV_RS01770

6. O-phospho-L-homoserine phosphate-lyase (adding water;L-threonine-forming), EC 4.2.3.1, 4.2.99.2
   H2O + O-Phospho-L-homoserine => Phosphate + L-Threonine  (cytosol)
   Genes: MFUMSOLV_RS04515 and MFUMSOLV_RS06180

7. L-threonine ammonia-lyase (2-oxobutanoate-forming), EC 4.3.1.19
   L-Threonine => NH3 + 2-Oxobutyrate  (cytosol)

8. 3-Phospho-D-glycerate:NAD+ 2-oxidoreductase, EC 1.1.1.95
   NAD + 3-Phosphoglycerate <=> NADH + H+ + 3-Phosphonooxypyruvate  (cytosol)
   Genes: MFUMSOLV_RS06150

9. 3-Phosphoserine:2-oxoglutarate aminotransferase, EC 2.6.1.52
   2-Oxoglutarate + phosphoserine <=> L-Glutamate + 3-Phosphonooxypyruvate  (cytosol)
   Genes: MFUMSOLV_RS09280

10. dihydrolipoylprotein:NAD+ oxidoreductase, EC 1.8.1.4
   NAD + Dihydrolipolprotein <=> NADH + H+ + Lipoylprotein  (cytosol)
   Genes: (MFUMSOLV_RS06460 and MFUMSOLV_RS07465) or (MFUMSOLV_RS00555 and MFUMSOLV_RS00550) or MFUMSOLV_RS00550

11. glycine:lipoylprotein oxidoreductase (decarboxylating and acceptor-aminomethylating), EC 1.4.4.2
   Glycine + H+ + Lipoylprotein => CO2 + S-Aminomethyldihydrolipoylprotein  (cytosol)
   Genes: MFUMSOLV_RS00555

12. S-aminomethyldihydrolipoylprotein:(6S)-tetrahydrofolate aminomethyltransferase (ammonia-forming), EC 2.1.2.10
   Tetrahydrofolate + S-Aminomethyldihydrolipoylprotein => NH3 + 5-10-Methylenetetrahydrofolate + Dihydrolipolprotein  (cytosol)
   Genes: MFUMSOLV_RS00545 and MFUMSOLV_RS00550

13. 5,10-Methylenetetrahydrofolate:glycine hydroxymethyltransferase, EC 2.1.2.1
   H2O + Glycine + 5-10-Methylenetetrahydrofolate <=> L-Serine + Tetrahydrofolate  (cytosol)
   Genes: MFUMSOLV_RS09145

14. L-Serine:pyruvate aminotransferase, EC 2.6.1.51
   Pyruvate + L-Serine <=> L-Alanine + Hydroxypyruvate  (cytosol)
   Genes: MFUMSOLV_RS05750

15. L-serine hydro-lyase [adding 1-C-(indol-3-yl)glycerol 3-phosphate; L-tryptophan and glyceraldehyde-3-phosphate-forming], EC 4.2.1.20
   L-Serine + Indoleglycerol phosphate => H2O + L-Tryptophan + Glyceraldehyde3-phosphate  (cytosol)
   Genes: MFUMSOLV_RS02000

Genes: MFUMSOLV_RS06460, MFUMSOLV_RS07465, MFUMSOLV_RS00555, MFUMSOLV_RS00550, MFUMSOLV_RS00190, MFUMSOLV_RS09145, MFUMSOLV_RS04520, MFUMSOLV_RS04990, MFUMSOLV_RS06670, MFUMSOLV_RS05750, MFUMSOLV_RS01770, MFUMSOLV_RS04515, MFUMSOLV_RS06180, MFUMSOLV_RS06150, MFUMSOLV_RS00545, MFUMSOLV_RS02000, MFUMSOLV_RS09280